Purine synthesis in Helicobacter pylori Hp A 20
Subsystem of AGORA2 Helicobacter pylori Hp A 20, a genome-scale metabolic model of Helicobacter pylori Hp A 20, version 2.01. It holds 11 reactions and 6 genes.
Reactions are grouped by the subsystem they have in other AGORA2 strains.

reaction | equation | compartment | EC | gene rule | PMID
ADSL1r: adenylsuccinate lyase | N6-(1,2-Dicarboxyethyl)-AMP <-> AMP + Fumarate | cytoplasm | 4.3.2.2 | AYS74_RS02830 or WP_000893875.1 or AYS74_RS02830 or WP_000893875.1 | -
ADSL2r: adenylosuccinate lyase | (S)-2-[5-Amino-1-(5-phospho-D-ribosyl)imidazole-4-carboxamido]succinate <-> 5-Amino-1-(5-Phospho-D-ribosyl)imidazole-4-carboxamide + Fumarate | cytoplasm | 4.3.2.2 | WP_000893875.1 or AYS74_RS02830 or WP_000893875.1 or AYS74_RS02830 | -
AICART: Phosphoribosylaminoimidazolecarboxamide Formyltransferase | 10-Formyltetrahydrofolate + 5-Amino-1-(5-Phospho-D-ribosyl)imidazole-4-carboxamide <-> 5-Formamido-1-(5-phospho-D-ribosyl)imidazole-4-carboxamide + 5,6,7,8-Tetrahydrofolate | cytoplasm | 2.1.2.3 | - | -
IMPC: IMP Cyclohydrolase | H2O + IMP <-> 5-Formamido-1-(5-phospho-D-ribosyl)imidazole-4-carboxamide | cytoplasm | 2.1.2.3, 3.5.4.10 | - | -
GLUPRT: Glutamine Phosphoribosyldiphosphate Amidotransferase | L-glutamine + H2O + 5-Phospho-alpha-D-ribose 1-diphosphate -> L-glutamate + Diphosphate + 5-Phospho-beta-D-ribosylamine | cytoplasm | 2.4.2.14 | WP_000651776.1 or AYS74_RS06875 | -
PRAGS: phosphoribosylglycinamide synthetase | ATP + Glycine + 5-Phospho-beta-D-ribosylamine -> ADP + N1-(5-Phospho-D-ribosyl)glycinamide + H+ + phosphate | cytoplasm | 6.3.4.13 | 992037.3.1370.peg | -
GARFTi: phosphoribosylglycinamide formyltransferase, irreversible | 10-Formyltetrahydrofolate + N1-(5-Phospho-D-ribosyl)glycinamide -> N2-Formyl-N1-(5-phospho-D-ribosyl)glycinamide + H+ + 5,6,7,8-Tetrahydrofolate | cytoplasm | 2.1.2.2 | - | -
PRFGS: Phosphoribosylformylglycinamidine Synthase | ATP + N2-Formyl-N1-(5-phospho-D-ribosyl)glycinamide + L-glutamine + H2O -> ADP + 2-(Formamido)-N1-(5-phospho-D-ribosyl)acetamidine + L-glutamate + H+ + phosphate | cytoplasm | 6.3.5.3 | - | -
PRAIS: phosphoribosylaminoimidazole synthase | ATP + 2-(Formamido)-N1-(5-phospho-D-ribosyl)acetamidine -> ADP + 5-amino-1-(5-phospho-D-ribosyl)imidazole + 2 H+ + phosphate | cytoplasm | 6.3.3.1 | 992037.3.597_11.peg | -
AIRC4: Phosphoribosylaminoimidazole carboxylase | 5-amino-1-(5-phospho-D-ribosyl)imidazole + ATP + Bicarbonate -> 5-amino-1-(5-phospho-D-ribosyl)imidazole-4-carboxylate + ADP + H+ + phosphate | cytoplasm | 4.1.1.21 | - | -
PRASCSi: phosphoribosylaminoimidazolesuccinocarboxamide synthase | 5-amino-1-(5-phospho-D-ribosyl)imidazole-4-carboxylate + L-aspartate + ATP -> (S)-2-[5-Amino-1-(5-phospho-D-ribosyl)imidazole-4-carboxamido]succinate + ADP + H+ + phosphate | cytoplasm | 6.3.2.6 | - | -